# Nitrogen cycle - Candidatus Nitrospira inopinata
KEGG pathway nio01310
Organism: Candidatus Nitrospira inopinata (Prokaryotes > Bacteria > Nitrospirota > Nitrospira)
The steps and any description are KEGG's general ones. This genome's genes are matched to them by orthology.
Class: Pathway map

Complete nitrification, comammox, ammonia => nitrite => nitrate (module M00804, complete in this genome)
Step 1: Ammonia => Hydroxylamine. Ammonia + Oxygen + Ubiquinol <=> Hydroxylamine + H2O + Ubiquinone (R00148, EC 1.14.99.39). Catalysed by methane/ammonia monooxygenase subunit B: amoB (NITINOP_1854); methane/ammonia monooxygenase subunit C: amoC3 (NITINOP_0766), amoC2 (NITINOP_1259), amoC1 (NITINOP_1852); ammonia monooxygenase subunit A: amoA (NITINOP_1853).
Step 2: Hydroxylamine => Nitrite. Hydroxylamine + H2O + 4 Ferricytochrome c <=> Nitrite + 4 Ferrocytochrome c + 5 H+ (R10164, EC 1.7.2.6). Catalysed by hydroxylamine dehydrogenase: hao (NITINOP_0065).
Step 3: Nitrite => Nitrate. Nitrite + Acceptor + H2O <=> Nitrate + Reduced acceptor (R00798, EC 1.7.99.-). Catalysed by nitrate reductase / nitrite oxidoreductase, alpha subunit: nxrA (NITINOP_0879); nitrate reductase / nitrite oxidoreductase, beta subunit: nxrB (NITINOP_0878); nitrate reductase (cytochrome): napA (NITINOP_2904).

Dissimilatory nitrate reduction, nitrate => ammonia (module M00530, partly present)
Step 1: Nitrate => Nitrite. Reaction R00798 (nxrA, nxrB, napA), as in step 3 of module M00804. Alternatively: Nitrate + Hydroquinone <=> Nitrite + Quinone + H2O (R09497, EC 1.7.5.1). Catalysed by nitrate reductase / nitrite oxidoreductase, alpha subunit: nxrA; nitrate reductase / nitrite oxidoreductase, beta subunit: nxrB. Alternatively: 2 Ferrocytochrome + Nitrate <=> 2 Ferricytochrome + Nitrite + H2O (R03071, EC 1.9.6.1). Catalysed by nitrate reductase (cytochrome): napA.
Step 2: Nitrite => Ammonia. Ammonia + 2 H2O + 6 Ferricytochrome c <=> Nitrite + 6 Ferrocytochrome c + 6 H+ (R05712, EC 1.7.2.2). Catalysed by nitrite reductase (cytochrome c-552): nrfA (NITINOP_0678); cytochrome c nitrite reductase small subunit: nrfH (NITINOP_0679), NITINOP_1967.

Nitrogen cycle (module M01069, partly present)
Step 1: Nitrogen => Ammonia. Reaction R05185 or R12084. No gene is listed for this step.
Step 2: Ammonia => Hydroxylamine. Reaction R00148 (amoB, amoC3, amoC2, amoC1, amoA), as in step 1 of module M00804.
Step 3: Hydroxylamine => Nitrite. Reaction R10164 (hao), as in step 2 of module M00804.
Step 4: Nitrite => Nitric oxide. Nitric oxide + H2O + Ferricytochrome c <=> Nitrite + Ferrocytochrome c + H+ (R00783, EC 1.7.2.1). Catalysed by nitrite reductase (NO-forming): nirK (NITINOP_3146). Alternatively: Nitric oxide + H2O + Oxidized azurin <=> Nitrite + Reduced azurin + H+ (R00785, EC 1.7.2.1). Catalysed by nitrite reductase (NO-forming): nirK.
Step 5: Nitric oxide => Nitrous oxide. Reaction R00294. No gene is listed for this step.
Step 6: Nitrous oxide => Nitrogen. Reaction R02804. No gene is listed for this step.
Step 7: From the product of step 4: Nitric oxide + Ammonia => Hydrazine. Reaction R09799. No gene is listed for this step.
Step 8: Hydrazine => Nitrogen. Reaction R07174. No gene is listed for this step.

Modules complete in this genome
- Nitrification, ammonia => nitrite (M00528)
- Complete nitrification, comammox, ammonia => nitrite => nitrate (M00804)
